Arginine biosynthesis in Lactiplantibacillus plantarum WCFS1
Subsystem of LPL_RA4 (Devlin-Moyer/macaw), a genome-scale metabolic model of Lactiplantibacillus plantarum WCFS1. It holds 18 reactions and 22 genes.

- H2O + N-Acetylornithine ⇌ Acetate + L-Ornithine in the system. N2-Acetyl-L-ornithine amidohydrolase (EC 3.5.1.14, 3.5.1.16), encoded by lp_2855 or lp_1923.
- H2O + N-Acetyl-L-citrulline ⇌ Acetate + L-Citrulline in the system. N-acetyl-L-citrulline amidohydrolase (EC 3.5.1.16), encoded by lp_2855 or lp_1923.
- L-Ornithine + Carbamoyl phosphate ⇌ Orthophosphate + L-Citrulline in the system. Carbamoyl-phosphate:L-ornithine carbamoyltransferase (EC 2.1.3.3), encoded by lp_0532.
- ATP + L-Aspartate + L-Citrulline ⇌ Diphosphate + AMP + N-(L-Arginino)succinate in the system. L-Citrulline:L-aspartate ligase (AMP-forming) (EC 6.3.4.5), encoded by lp_0775.
- N-(L-Arginino)succinate ⇌ L-Arginine + Fumarate in the system. 2-(Nomega-L-arginino)succinate arginine-lyase (fumarate-forming) (EC 4.3.2.1), encoded by lp_0776.
- L-Glutamate + N-Acetylornithine ⇌ L-Ornithine + N-Acetyl-L-glutamate in the system. N2-Acetyl-L-ornithine:L-glutamate N-acetyltransferase (EC 2.3.1.35), encoded by lp_0529.
- H2O + LysW-L-ornithine ⇌ L-Ornithine + alpha-Aminoadipate carrier protein LysW in the system. LysW-L-ornithine carboxypeptidase, encoded by lp_0488.
- Acetyl-CoA + L-Glutamate ⇌ CoA + N-Acetyl-L-glutamate in the system. acetyl-CoA:L-glutamate N-acetyltransferase (EC 2.3.1.1), encoded by lp_0529 or lp_0776.
- ATP + N-Acetyl-L-glutamate ⇌ ADP + N-Acetyl-L-glutamate 5-phosphate in the system. ATP:N-acetyl-L-glutamate 5-phosphotransferase (EC 2.7.2.8), encoded by lp_0530.
- NADP+ + Orthophosphate + N-Acetyl-L-glutamate 5-semialdehyde ⇌ NADPH + H+ + N-Acetyl-L-glutamate 5-phosphate in the system. N-acetyl-L-glutamate-5-semialdehyde:NADP+ 5-oxidoreductase (phosphrylating) (EC 1.2.1.38), encoded by lp_0528 or lp_0487.
- ATP + Urea + HCO3- ⇌ ADP + Orthophosphate + Urea-1-carboxylate in the system. Urea:carbon-dioxide ligase (ADP-forming) (EC 6.3.4.6), encoded by lp_0590.
- NADPH + H+ + LysW-L-glutamyl 5-phosphate ⇌ NADP+ + Orthophosphate + LysW-L-glutamate 5-semialdehyde in the system. LysW-L-glutamate-5-semialdehyde:NADP+ 5-oxidoreductase (phosphorylating) (EC 1.2.1.-), encoded by lp_0487.
- L-Glutamate + LysW-L-glutamate 5-semialdehyde ⇌ 2-Oxoglutarate + LysW-L-ornithine in the system. LysW-L-ornithine:2-oxoglutarate 5-aminotransferase (EC 2.6.1.-), encoded by lp_0531.
- H2O + NADP+ + L-Glutamate ⇌ NADPH + Ammonia + 2-Oxoglutarate + H+ in the system. L-Glutamate:NADP+ oxidoreductase (deaminating) (EC 1.4.1.3, 1.4.1.4, 1.4.1.13), encoded by lp_1169.
- 2-Oxoglutarate + L-Aspartate ⇌ L-Glutamate + Oxaloacetate in the system. L-Aspartate:2-oxoglutarate aminotransferase (EC 2.6.1.1), encoded by lp_1739 or lp_1410.
- ATP + Ammonia + L-Glutamate ⇌ ADP + Orthophosphate + L-Glutamine in the system. L-Glutamate:ammonia ligase (ADP-forming) (EC 6.3.1.2), encoded by lp_1581.
- H2O + L-Glutamine ⇌ Ammonia + L-Glutamate in the system. L-glutamine amidohydrolase (EC 1.4.1.13, 1.4.7.1, 3.5.1.2, 3.5.1.38), encoded by lp_2700 or lp_0526 or lp_1784 or lp_2701 or lp_0527 or lp_1783.
- 2-Oxoglutarate + N-Acetylornithine ⇌ L-Glutamate + N-Acetyl-L-glutamate 5-semialdehyde in the system. N2-Acetyl-L-ornithine:2-oxoglutarate aminotransferase (EC 2.6.1.11), encoded by lp_0531.

Genes: lp_1169, lp_1581, lp_2700, lp_0526, lp_1784, lp_2701, lp_0527, lp_1783, lp_0529, lp_0776, lp_1739, lp_1410, lp_2855, lp_1923, lp_0590, lp_0532, lp_0775, lp_0531, lp_0530, lp_0528, lp_0487, lp_0488